Metabolic pathways - Trypanosoma brucei gambiense (part 3 of 4)
KEGG pathway tbg01100
Organism: Trypanosoma brucei gambiense (Eukaryotes > Protists > Euglenozoa > Kinetoplasts)
Projected from a reference pathway through KEGG orthologs, so not all of it need apply to this organism.

Further reactions:
* (Glc)1 (GlcNAc)2 (Man)9 (Asn)1 <=> (GlcNAc)2 (Man)9 (Asn)1. H2O + G00010 <=> D-Glucose + G00011 (R05981, EC 3.2.1.207). Catalysed by mannosyl-oligosaccharide alpha-1,3-glucosidase: TbgDal_X16730.
* Acetoacetate <=> (R)-3-Hydroxybutanoate. (R)-3-Hydroxybutanoate + NAD+ <=> Acetoacetate + NADH + H+ (R01361, EC 1.1.1.30). Catalysed by 3-hydroxybutyrate dehydrogenase: TbgDal_X14370.
* 3-Aminopropanal <=> beta-Alanine. 3-Aminopropanal + NAD+ + H2O <=> beta-Alanine + NADH + H+ (R00904, EC 1.2.1.3). Catalysed by aldehyde dehydrogenase (NAD+): TbgDal_VI2840.
* N-Acetyl-alpha-D-galactosamine 1-phosphate <=> UDP-N-acetyl-D-galactosamine. UTP + N-Acetyl-alpha-D-galactosamine 1-phosphate <=> Diphosphate + UDP-N-acetyl-D-galactosamine (R10183, EC 2.7.7.83). Catalysed by UDP-N-acetylglucosamine/UDP-N-acetylgalactosamine diphosphorylase: TbgDal_XI2760.
* N4-Acetylaminobutanal <=> 4-Acetamidobutanoate. N4-Acetylaminobutanal + NAD+ + H2O <=> 4-Acetamidobutanoate + NADH + H+ (R05050, EC 1.2.1.3). Catalysed by aldehyde dehydrogenase (NAD+): TbgDal_VI2840.
* 2,5-Dioxopentanoate <=> 2-Oxoglutarate. 2,5-Dioxopentanoate + NADP+ + H2O <=> 2-Oxoglutarate + NADPH + H+ (R00264, EC 1.2.1.3). Catalysed by aldehyde dehydrogenase (NAD+): TbgDal_VI2840.
* Guanine <=> Xanthine. Guanine + H2O <=> Xanthine + Ammonia (R01676, EC 3.5.4.3). Catalysed by guanine deaminase: TbgDal_V6150.
* C22970 <=> C22971. C22970 + H2O <=> C22971 + Hexadecanoic acid (R13398, EC 3.-.-.-). Catalysed by GPI inositol-deacylase: TbgDal_III2660.
* Phenylpyruvate <=> L-Phenylalanine. L-Phenylalanine + 2-Oxoglutarate <=> Phenylpyruvate + L-Glutamate (R00694, EC 2.6.1.1). Catalysed by aspartate aminotransferase, cytoplasmic: TbgDal_X4560; aspartate aminotransferase, mitochondrial: TbgDal_XI5750.
* Succinate semialdehyde <=> Succinate. Succinate semialdehyde + NAD+ + H2O <=> Succinate + NADH + H+ (R00713, EC 1.2.1.16). Catalysed by succinate-semialdehyde dehydrogenase / glutarate-semialdehyde dehydrogenase: TbgDal_X7560.
* Succinate semialdehyde <=> Succinate. Succinate semialdehyde + NADP+ + H2O <=> Succinate + NADPH + H+ (R00714, EC 1.2.1.16, 1.2.1.79). Catalysed by succinate-semialdehyde dehydrogenase / glutarate-semialdehyde dehydrogenase: TbgDal_X7560.
* L-Ornithine <=> Putrescine. L-Ornithine <=> Putrescine + CO2 (R00670, EC 4.1.1.17). Catalysed by ornithine decarboxylase: TbgDal_XI15320.
* Sphingosine 1-phosphate <=> Ethanolamine phosphate. Sphingosine 1-phosphate <=> Ethanolamine phosphate + Hexadecenal (R06516, EC 4.1.2.27). Catalysed by sphinganine-1-phosphate aldolase: TbgDal_VI3390.
* Choline <=> Betaine aldehyde. Choline + Acceptor <=> Betaine aldehyde + Reduced acceptor (R01025, EC 1.1.99.1). Catalysed by choline dehydrogenase: TbgDal_X430.
* Hexadecanoic acid <=> Palmitoyl-CoA. ATP + Hexadecanoic acid + CoA <=> AMP + Palmitoyl-CoA + Diphosphate (R01280, EC 6.2.1.3). Catalysed by long-chain-fatty-acid---CoA ligase: TbgDal_IX2190, TbgDal_IX2200, TbgDal_IX2210, TbgDal_IX2220, TbgDal_X4110, TbgDal_XI5130.
* Ubiquinone + NADH + H+ => Ubiquinol + NAD+. Ubiquinone + NADH + H+ + 4 H+ <=> Ubiquinol + NAD+ + 4 H+ (R11945, EC 7.1.1.2). Catalysed by NADH dehydrogenase (ubiquinone) Fe-S protein 1: TbgDal_X15100; NADH dehydrogenase (ubiquinone) Fe-S protein 7: TbgDal_XI1390; NADH dehydrogenase (ubiquinone) flavoprotein 1: TbgDal_V450; NADH dehydrogenase (ubiquinone) flavoprotein 2: TbgDal_VII7330.
* Ubiquinone + Succinate <=> Ubiquinol + Fumarate (R13223, EC 1.3.5.1). Catalysed by succinate dehydrogenase (ubiquinone) flavoprotein subunit: TbgDal_VIII6750; succinate dehydrogenase (ubiquinone) iron-sulfur subunit: TbgDal_IX3110.
* D-Ribose 5-phosphate <=> 5-Phospho-alpha-D-ribose 1-diphosphate. ATP + D-Ribose 5-phosphate <=> AMP + 5-Phospho-alpha-D-ribose 1-diphosphate (R01049, EC 2.7.6.1). Catalysed by ribose-phosphate pyrophosphokinase: TbgDal_V4160, TbgDal_V4420, TbgDal_X11530, TbgDal_XI3350.
* (Glc)3 (GlcNAc)2 (Man)9 (PP-Dol)1 + Protein asparagine <=> Dolichyl diphosphate + (Glc)3 (GlcNAc)2 (Man)9 (Asn)1. Protein asparagine + G00008 <=> Dolichyl diphosphate + G00009 (R05976, EC 2.4.99.18). Catalysed by dolichyl-diphosphooligosaccharide---protein glycosyltransferase: TbgDal_V1270, TbgDal_V6580.
* 2-Oxoadipate <=> Glutaryl-CoA. 2-Oxoadipate + CoA + NAD+ <=> Glutaryl-CoA + CO2 + NADH + H+ (R01933, EC 1.2.1.-). Catalysed by dihydrolipoyl dehydrogenase: TbgDal_III4790, TbgDal_IV5230, TbgDal_VIII7640, TbgDal_XI18870; 2-oxoglutarate dehydrogenase E2 component (dihydrolipoamide succinyltransferase): TbgDal_XI13100.
* Malonyl-[acyl-carrier protein] + Hexadecanoyl-[acp] <=> 3-Oxostearoyl-[acp]. Hexadecanoyl-[acp] + Malonyl-[acyl-carrier protein] <=> 3-Oxostearoyl-[acp] + Acyl-carrier protein + CO2 (R07762, EC 2.3.1.179, 2.3.1.199). Catalysed by 3-oxoacyl-[acyl-carrier-protein] synthase II: TbgDal_II2150; elongation of very long chain fatty acids protein 6: TbgDal_VII4670, TbgDal_VII4680, TbgDal_VII4690.
* 3-Oxostearoyl-[acp] <=> (3R)-3-Hydroxyoctadecanoyl-[acyl-carrier protein]. 3-Oxostearoyl-[acp] + NADPH + H+ <=> (3R)-3-Hydroxyoctadecanoyl-[acyl-carrier protein] + NADP+ (R07763, EC 1.1.1.100). Catalysed by 3-oxoacyl-[acyl-carrier protein] reductase: TbgDal_II3240.
* Octanoic acid <=> [Lipoyl-carrier protein E2]-N6-octanoyl-L-lysine. ATP + Octanoic acid + Lipoyl-carrier protein E2 <=> [Lipoyl-carrier protein E2]-N6-octanoyl-L-lysine + AMP + Diphosphate (R12429, EC 6.3.1.20). Catalysed by lipoate---protein ligase: TbgDal_VIII230.
* Acetyl-CoA <=> Malonyl-CoA. Malonyl-CoA <=> Acetyl-CoA + CO2 (R00233, EC 4.1.1.9). Catalysed by malonyl-CoA decarboxylase: TbgDal_VIII630.
* Malonyl-CoA <=> Very-long-chain 3-oxoacyl-CoA. Very-long-chain acyl-CoA + Malonyl-CoA <=> Very-long-chain 3-oxoacyl-CoA + CO2 + CoA (R10825, EC 2.3.1.199). Catalysed by elongation of very long chain fatty acids protein 6: TbgDal_VII4670, TbgDal_VII4680, TbgDal_VII4690.
* Acetoacetyl-CoA <=> Acetoacetate. Succinyl-CoA + Acetoacetate <=> Succinate + Acetoacetyl-CoA (R00410, EC 2.8.3.5). Catalysed by 3-oxoacid CoA-transferase: TbgDal_XI2980.
* Episterol <=> 5,7,24(28)-Ergostatrienol. Episterol + 2 Ferrocytochrome b5 + Oxygen + 2 H+ <=> 5,7,24(28)-Ergostatrienol + 2 Ferricytochrome b5 + 2 H2O (R07505). Catalysed by Delta7-sterol 5-desaturase: TbgDal_VIII2980.
* Carnosine <=> beta-Alanyl-N(pi)-methyl-L-histidine. S-Adenosyl-L-methionine + Carnosine <=> S-Adenosyl-L-homocysteine + beta-Alanyl-N(pi)-methyl-L-histidine (R02144, EC 2.1.1.22). Catalysed by carnosine N-methyltransferase: TbgDal_IV3360.
* Propanoyl-CoA <=> Enzyme N6-(S-propyldihydrolipoyl)lysine. Propanoyl-CoA + Enzyme N6-(dihydrolipoyl)lysine <=> CoA + Enzyme N6-(S-propyldihydrolipoyl)lysine (R10998, EC 2.3.1.168). Catalysed by 2-oxoisovalerate dehydrogenase E2 component (dihydrolipoyl transacylase): TbgDal_V5850.
* 2-Oxoglutaramate <=> 2-Oxoglutarate. 2-Oxoglutaramate + H2O <=> 2-Oxoglutarate + Ammonia (R00269, EC 3.5.1.3). Catalysed by omega-amidase: TbgDal_IX560.
* L-Glutamate <=> (S)-1-Pyrroline-5-carboxylate. (S)-1-Pyrroline-5-carboxylate + NAD+ + 2 H2O <=> L-Glutamate + NADH + H+ (R00707, EC 1.2.1.88). Catalysed by 1-pyrroline-5-carboxylate dehydrogenase: TbgDal_X4060.
* 2-Oxoglutarate <=> L-Glutamate. L-Glutamate + NAD+ + H2O <=> 2-Oxoglutarate + Ammonia + NADH + H+ (R00243, EC 1.4.1.2). Catalysed by glutamate dehydrogenase: TbgDal_IX3100.
* (4R)-4-Hydroxy-2-oxoglutarate <=> L-erythro-4-Hydroxyglutamate. L-erythro-4-Hydroxyglutamate + 2-Oxoglutarate <=> (4R)-4-Hydroxy-2-oxoglutarate + L-Glutamate (R05052, EC 2.6.1.1). Catalysed by aspartate aminotransferase, cytoplasmic: TbgDal_X4560; aspartate aminotransferase, mitochondrial: TbgDal_XI5750.
* L-erythro-4-Hydroxyglutamate <=> L-1-Pyrroline-3-hydroxy-5-carboxylate. L-1-Pyrroline-3-hydroxy-5-carboxylate + NAD+ + 2 H2O <=> L-erythro-4-Hydroxyglutamate + NADH + H+ (R04444, EC 1.2.1.88). Catalysed by 1-pyrroline-5-carboxylate dehydrogenase: TbgDal_X4060.
* L-erythro-4-Hydroxyglutamate <=> L-1-Pyrroline-3-hydroxy-5-carboxylate. L-1-Pyrroline-3-hydroxy-5-carboxylate + NADP+ + 2 H2O <=> L-erythro-4-Hydroxyglutamate + NADPH + H+ (R04445, EC 1.2.1.88). Catalysed by 1-pyrroline-5-carboxylate dehydrogenase: TbgDal_X4060.
* L-erythro-4-Hydroxyglutamate <=> L-4-Hydroxyglutamate semialdehyde. L-erythro-4-Hydroxyglutamate + NADH + H+ <=> L-4-Hydroxyglutamate semialdehyde + NAD+ + H2O (R05051, EC 1.2.1.88). Catalysed by 1-pyrroline-5-carboxylate dehydrogenase: TbgDal_X4060.
* Pyridoxine <=> Pyridoxine phosphate. ATP + Pyridoxine <=> ADP + Pyridoxine phosphate (R01909, EC 2.7.1.35). Catalysed by pyridoxine kinase: TbgDal_VI2510.
* Glycine <=> L-2-Amino-3-oxobutanoic acid. Acetyl-CoA + Glycine <=> CoA + L-2-Amino-3-oxobutanoic acid (R00371, EC 2.3.1.29). Catalysed by glycine C-acetyltransferase: TbgDal_VIII6090.
* Acetate <=> Acetyl adenylate. ATP + Acetate <=> Diphosphate + Acetyl adenylate (R00316, EC 6.2.1.1). Catalysed by acetyl-CoA synthetase: TbgDal_VIII1970.
* Acetyl adenylate <=> Acetyl-CoA. Acetyl adenylate + CoA <=> AMP + Acetyl-CoA (R00236, EC 6.2.1.1). Catalysed by acetyl-CoA synthetase: TbgDal_VIII1970.
* Acetaldehyde <=> Acetate. Acetaldehyde + NAD+ + H2O <=> Acetate + NADH + H+ (R00710, EC 1.2.1.3). Catalysed by aldehyde dehydrogenase (NAD+): TbgDal_VI2840.
* Acetyl phosphate <=> Acetate. Acetyl phosphate + H2O <=> Acetate + Orthophosphate (R00317, EC 3.6.1.7). Catalysed by acylphosphatase: TbgDal_III1960.
* Pyruvate <=> Acetyl-CoA. Pyruvate + CoA + NAD+ <=> Acetyl-CoA + CO2 + NADH + H+ (R00209, EC 1.2.1.104). Catalysed by pyruvate dehydrogenase E1 component subunit alpha: TbgDal_X15320; pyruvate dehydrogenase E1 component subunit beta: TbgDal_III1650; dihydrolipoyl dehydrogenase: TbgDal_III4790, TbgDal_IV5230, TbgDal_VIII7640, TbgDal_XI18870; pyruvate dehydrogenase E2 component (dihydrolipoyllysine-residue acetyltransferase): TbgDal_X2850, TbgDal_X9270.
* Pyruvate <=> L-Cysteine. L-Cysteine + H2O <=> Hydrogen sulfide + Pyruvate + Ammonia (R00782, EC 4.4.1.13). Catalysed by kynurenine---oxoglutarate transaminase / cysteine-S-conjugate beta-lyase / glutamine---phenylpyruvate transaminase: TbgDal_X14420.
* L-Cystine <=> Thiocysteine. L-Cystine + H2O <=> Pyruvate + Ammonia + Thiocysteine (R02408, EC 4.4.1.13). Catalysed by kynurenine---oxoglutarate transaminase / cysteine-S-conjugate beta-lyase / glutamine---phenylpyruvate transaminase: TbgDal_X14420.
* L-Cysteate <=> 3-Sulfopyruvate. L-Cysteate + 2-Oxoglutarate <=> 3-Sulfopyruvate + L-Glutamate (R02433, EC 2.6.1.1). Catalysed by aspartate aminotransferase, cytoplasmic: TbgDal_X4560; aspartate aminotransferase, mitochondrial: TbgDal_XI5750.
* Pyruvate <=> Mercaptopyruvate. Mercaptopyruvate + Thioredoxin <=> Hydrogen sulfide + Pyruvate + Thioredoxin disulfide (R03105, EC 2.8.1.2). Catalysed by thiosulfate/3-mercaptopyruvate sulfurtransferase: TbgDal_VII6900.
* 3-Sulfinylpyruvate <=> 3-Sulfino-L-alanine. 3-Sulfino-L-alanine + 2-Oxoglutarate <=> 3-Sulfinylpyruvate + L-Glutamate (R02619, EC 2.6.1.1). Catalysed by aspartate aminotransferase, cytoplasmic: TbgDal_X4560; aspartate aminotransferase, mitochondrial: TbgDal_XI5750.
* L-Cysteine + [Enzyme]-cysteine <=> [Enzyme]-S-sulfanylcysteine. [Enzyme]-cysteine + L-Cysteine <=> [Enzyme]-S-sulfanylcysteine + L-Alanine (R07460, EC 2.8.1.7). Catalysed by cysteine desulfurase: TbgDal_XI1780.
* Mercaptopyruvate <=> L-Cysteine. L-Cysteine + 2-Oxoglutarate <=> Mercaptopyruvate + Glutamate (R00896, EC 2.6.1.1). Catalysed by aspartate aminotransferase, cytoplasmic: TbgDal_X4560; aspartate aminotransferase, mitochondrial: TbgDal_XI5750.
* Phosphoenolpyruvate <=> Pyruvate. Nucleoside triphosphate + Pyruvate <=> NDP + Phosphoenolpyruvate (R02320, EC 2.7.1.40). Catalysed by pyruvate kinase: TbgDal_X16510, TbgDal_X16520.
* 2-Oxoglutarate <=> Succinyl-CoA. 2-Oxoglutarate + CoA + NAD+ <=> Succinyl-CoA + CO2 + NADH + H+ (R08549, EC 1.2.1.105). Catalysed by 2-oxoglutarate dehydrogenase E1 component: TbgDal_XI11200, TbgDal_XI1540; dihydrolipoyl dehydrogenase: TbgDal_III4790, TbgDal_IV5230, TbgDal_VIII7640, TbgDal_XI18870; 2-oxoglutarate dehydrogenase E2 component (dihydrolipoamide succinyltransferase): TbgDal_XI13100.
* trans,trans-Farnesyl diphosphate <=> Squalene. 2 trans,trans-Farnesyl diphosphate + NADPH + H+ <=> Squalene + 2 Diphosphate + NADP+ (R06223, EC 2.5.1.21). Catalysed by farnesyl-diphosphate farnesyltransferase: TbgDal_VIII7370.
* Lanosterol <=> 4,4-Dimethyl-5alpha-cholesta-8,14,24-trien-3beta-ol. Lanosterol + 6 Reduced ferredoxin + 6 H+ + 3 Oxygen <=> 4,4-Dimethyl-5alpha-cholesta-8,14,24-trien-3beta-ol + Formate + 6 Oxidized ferredoxin + 4 H2O (R12323, EC 1.14.15.36). Catalysed by sterol 14alpha-demethylase: TbgDal_XI7000.
* (S)-3-Hydroxyisobutyryl-CoA <=> (S)-3-Hydroxyisobutyrate. (S)-3-Hydroxyisobutyryl-CoA + H2O <=> CoA + (S)-3-Hydroxyisobutyrate (R05064, EC 3.1.2.4). Catalysed by 3-hydroxyisobutyryl-CoA hydrolase: TbgDal_XI18530.
* (S)-Methylmalonate semialdehyde <=> Methylmalonate. (S)-Methylmalonate semialdehyde + NAD+ + H2O <=> Methylmalonate + NADH + H+ (R03869, EC 1.2.1.3). Catalysed by aldehyde dehydrogenase (NAD+): TbgDal_VI2840.
* 2-Methylpropanoyl-CoA <=> [Dihydrolipoyllysine-residue (2-methylpropanoyl)transferase] S-(2-methylpropanoyl)dihydrolipoyllysine. 2-Methylpropanoyl-CoA + Enzyme N6-(dihydrolipoyl)lysine <=> CoA + [Dihydrolipoyllysine-residue (2-methylpropanoyl)transferase] S-(2-methylpropanoyl)dihydrolipoyllysine (R02662, EC 2.3.1.168). Catalysed by 2-oxoisovalerate dehydrogenase E2 component (dihydrolipoyl transacylase): TbgDal_V5850.
* GMP <=> GDP. GDP + H2O <=> GMP + Orthophosphate (R00328, EC 3.6.1.6). Catalysed by ectonucleoside triphosphate diphosphohydrolase 5/6: TbgDal_VII1920.
* Guanosine 3'-diphosphate 5'-triphosphate <=> Guanosine 3',5'-bis(diphosphate). Guanosine 3'-diphosphate 5'-triphosphate + H2O <=> Guanosine 3',5'-bis(diphosphate) + Orthophosphate (R03409, EC 3.6.1.11). Catalysed by exopolyphosphatase: TbgDal_IX1630.
* GDP <=> GTP. GTP + Pyruvate <=> GDP + Phosphoenolpyruvate (R00430, EC 2.7.1.40). Catalysed by pyruvate kinase: TbgDal_X16510, TbgDal_X16520.
* GTP <=> 3',5'-Cyclic GMP. GTP <=> 3',5'-Cyclic GMP + Diphosphate (R00434, EC 4.6.1.1). Catalysed by adenylate cyclase: TbgDal_IV3790, TbgDal_IV3940, TbgDal_IV3960, TbgDal_IV3970, TbgDal_IV3980, TbgDal_IV3990, TbgDal_IV4510, TbgDal_IV4520, TbgDal_IV4530, TbgDal_IV4540, TbgDal_IV4550, TbgDal_IV4580, TbgDal_IX9790, TbgDal_V1970, TbgDal_V20, TbgDal_V210, TbgDal_V220, TbgDal_V6140, TbgDal_V890, TbgDal_VI110, TbgDal_VI490, TbgDal_VI500, TbgDal_VI510, TbgDal_VI520, TbgDal_VII7010, TbgDal_VII7020, TbgDal_VII7030, TbgDal_VII8760, TbgDal_VIII7870, TbgDal_VIII8230, TbgDal_VIII8240, TbgDal_VIII8250, TbgDal_VIII8700, TbgDal_X15760, TbgDal_X19590, TbgDal_X19830, TbgDal_X19920, TbgDal_X2990, TbgDal_XI10, TbgDal_XI15330, TbgDal_XI1570, TbgDal_XI1580, TbgDal_XI19250, TbgDal_XI6690.
* 3',5'-Cyclic GMP <=> GMP. 3',5'-Cyclic GMP + H2O <=> GMP (R01234, EC 3.1.4.17). Catalysed by 3',5'-cyclic-nucleotide phosphodiesterase: TbgDal_X15680.
* Guanosine <=> Guanine. Guanosine + H2O <=> Guanine + D-Ribose (R01677, EC 3.2.2.1). Catalysed by purine nucleosidase: TbgDal_III3040.
* Guanine <=> GMP. GMP + Diphosphate <=> Guanine + 5-Phospho-alpha-D-ribose 1-diphosphate (R01229, EC 2.4.2.8). Catalysed by hypoxanthine phosphoribosyltransferase: TbgDal_X1600, TbgDal_X1690.
* Xanthosine <=> Xanthine. Xanthosine + H2O <=> Xanthine + D-Ribose (R02143, EC 3.2.2.1). Catalysed by purine nucleosidase: TbgDal_III3040.
* Xanthine <=> Xanthosine 5'-phosphate. Xanthosine 5'-phosphate + Diphosphate <=> Xanthine + 5-Phospho-alpha-D-ribose 1-diphosphate (R02142, EC 2.4.2.8). Catalysed by hypoxanthine phosphoribosyltransferase: TbgDal_X1600, TbgDal_X1690.
* dGTP <=> dGMP. dGTP + H2O <=> dGMP + Diphosphate (R01855, EC 3.6.1.-). Catalysed by XTP/dITP diphosphohydrolase: TbgDal_X12190.
* Deoxyguanosine <=> dGMP. dGMP + H2O <=> Deoxyguanosine + Orthophosphate (R01968, EC 3.1.3.89). Catalysed by 5'-deoxynucleotidase: TbgDal_IX6360.
* Dihydrofolate <=> Folate. Dihydrofolate + NAD+ <=> Folate + NADH + H+ (R02235, EC 1.5.1.3). Catalysed by dihydrofolate reductase / thymidylate synthase: TbgDal_VII6360.
* Folate <=> Tetrahydrofolate. Tetrahydrofolate + 2 NAD+ <=> Folate + 2 NADH + 2 H+ (R00937, EC 1.5.1.3). Catalysed by dihydrofolate reductase / thymidylate synthase: TbgDal_VII6360.
* Tetrahydrofolate <=> 10-Formyltetrahydrofolate. L-Methionyl-tRNA + 10-Formyltetrahydrofolate <=> Tetrahydrofolate + N-Formylmethionyl-tRNA (R03940, EC 2.1.2.9). Catalysed by methionyl-tRNA formyltransferase: TbgDal_XI17350.
* Folate <=> Tetrahydrofolate. Tetrahydrofolate + 2 NADP+ <=> Folate + 2 NADPH + 2 H+ (R00940, EC 1.5.1.3). Catalysed by dihydrofolate reductase / thymidylate synthase: TbgDal_VII6360.
* Dihydrofolate <=> Folate. Dihydrofolate + NADP+ <=> Folate + NADPH + H+ (R02236, EC 1.5.1.3). Catalysed by dihydrofolate reductase / thymidylate synthase: TbgDal_VII6360.
* Thiosulfate <=> Sulfite. Thiosulfate + Cyanide ion <=> Sulfite + Thiocyanate (R01931, EC 2.8.1.1). Catalysed by thiosulfate/3-mercaptopyruvate sulfurtransferase: TbgDal_VII6900.
* P1,P4-Bis(5'-adenosyl)tetraphosphate <=> ADP. P1,P4-Bis(5'-adenosyl)tetraphosphate + H2O <=> 2 ADP (R00125, EC 3.6.1.41). Catalysed by bis(5'-nucleosyl)-tetraphosphatase (symmetrical): TbgDal_IV4420, TbgDal_VIII8370.
* AMP <=> Adenosine. ATP + Adenosine <=> ADP + AMP (R00185, EC 2.7.1.20). Catalysed by adenosine kinase: TbgDal_VI2110, TbgDal_VI2120.
* Adenosine <=> Adenine. Adenosine + H2O <=> Adenine + D-Ribose (R01245, EC 3.2.2.1). Catalysed by purine nucleosidase: TbgDal_III3040.
* AMP <=> Adenine. AMP + Diphosphate <=> Adenine + 5-Phospho-alpha-D-ribose 1-diphosphate (R00190, EC 2.4.2.7). Catalysed by adenine phosphoribosyltransferase: TbgDal_VII1780, TbgDal_VII1790.
* ATP <=> 3',5'-Cyclic AMP. ATP <=> 3',5'-Cyclic AMP + Diphosphate (R00089, EC 4.6.1.1). Catalysed by adenylate cyclase: TbgDal_IV3790, TbgDal_IV3940, TbgDal_IV3960, TbgDal_IV3970, TbgDal_IV3980, TbgDal_IV3990, TbgDal_IV4510, TbgDal_IV4520, TbgDal_IV4530, TbgDal_IV4540, TbgDal_IV4550, TbgDal_IV4580, TbgDal_IX9790, TbgDal_V1970, TbgDal_V20, TbgDal_V210, TbgDal_V220, TbgDal_V6140, TbgDal_V890, TbgDal_VI110, TbgDal_VI490, TbgDal_VI500, TbgDal_VI510, TbgDal_VI520, TbgDal_VII7010, TbgDal_VII7020, TbgDal_VII7030, TbgDal_VII8760, TbgDal_VIII7870, TbgDal_VIII8230, TbgDal_VIII8240, TbgDal_VIII8250, TbgDal_VIII8700, TbgDal_X15760, TbgDal_X19590, TbgDal_X19830, TbgDal_X19920, TbgDal_X2990, TbgDal_XI10, TbgDal_XI15330, TbgDal_XI1570, TbgDal_XI1580, TbgDal_XI19250, TbgDal_XI6690.
* 3',5'-Cyclic AMP <=> AMP. 3',5'-Cyclic AMP + H2O <=> AMP (R00191, EC 3.1.4.17, 3.1.4.53). Catalysed by 3',5'-cyclic-nucleotide phosphodiesterase: TbgDal_X15680; cAMP-specific phosphodiesterase 4: TbgDal_III3220; cAMP-specific phosphodiesterase: TbgDal_IX2700, TbgDal_IX2710.
* dATP <=> dADP. dATP + Pyruvate <=> dADP + Phosphoenolpyruvate (R01138, EC 2.7.1.40). Catalysed by pyruvate kinase: TbgDal_X16510, TbgDal_X16520.
* dADP <=> dAMP. ATP + dAMP <=> ADP + dADP (R01547, EC 2.7.4.3). Catalysed by adenylate kinase: TbgDal_II3970, TbgDal_V5480, TbgDal_X3150, TbgDal_X3170, TbgDal_X6990, TbgDal_X880; adenylate kinase: TbgDal_VI3000.
* dAMP <=> Deoxyadenosine. dAMP + H2O <=> Deoxyadenosine + Orthophosphate (R02088, EC 3.1.3.89). Catalysed by 5'-deoxynucleotidase: TbgDal_IX6360.
* 1-(5'-Phosphoribosyl)-5-amino-4-imidazolecarboxamide <=> 5-Amino-4-imidazolecarboxyamide. 1-(5'-Phosphoribosyl)-5-amino-4-imidazolecarboxamide + Diphosphate <=> 5-Amino-4-imidazolecarboxyamide + 5-Phospho-alpha-D-ribose 1-diphosphate (R04378, EC 2.4.2.7). Catalysed by adenine phosphoribosyltransferase: TbgDal_VII1780, TbgDal_VII1790.
* Inosine <=> Hypoxanthine. Inosine + H2O <=> Hypoxanthine + D-Ribose (R01770, EC 3.2.2.1). Catalysed by purine nucleosidase: TbgDal_III3040.
* IMP <=> Hypoxanthine. IMP + Diphosphate <=> Hypoxanthine + 5-Phospho-alpha-D-ribose 1-diphosphate (R01132, EC 2.4.2.8). Catalysed by hypoxanthine phosphoribosyltransferase: TbgDal_X1600, TbgDal_X1690.
* IMP <=> GMP. IMP + Ammonia + NADP+ <=> GMP + NADPH + H+ (R01134, EC 1.7.1.7). Catalysed by GMP reductase: TbgDal_V2930.
* Dimethylallyl diphosphate <=> tRNA containing 6-isopentenyladenosine. Dimethylallyl diphosphate + tRNA adenine <=> Diphosphate + tRNA containing 6-isopentenyladenosine (R01122, EC 2.5.1.75). Catalysed by tRNA dimethylallyltransferase: TbgDal_III5490.
* 3-Methyl-2-oxobutanoic acid <=> [Dihydrolipoyllysine-residue (2-methylpropanoyl)transferase] S-(2-methylpropanoyl)dihydrolipoyllysine. 3-Methyl-2-oxobutanoic acid + Enzyme N6-(lipoyl)lysine <=> [Dihydrolipoyllysine-residue (2-methylpropanoyl)transferase] S-(2-methylpropanoyl)dihydrolipoyllysine + CO2 (R01701, EC 1.2.4.4). Catalysed by 2-oxoisovalerate dehydrogenase E1 component subunit alpha: TbgDal_X680; 2-oxoisovalerate dehydrogenase E1 component subunit beta: TbgDal_X5390.
* 2-Oxobutanoate <=> 2-(alpha-Hydroxypropyl)thiamine diphosphate. 2-Oxobutanoate + Thiamin diphosphate <=> 2-(alpha-Hydroxypropyl)thiamine diphosphate + CO2 (R10996, EC 1.2.4.4). Catalysed by 2-oxoisovalerate dehydrogenase E1 component subunit alpha: TbgDal_X680; 2-oxoisovalerate dehydrogenase E1 component subunit beta: TbgDal_X5390.
* 2-(alpha-Hydroxypropyl)thiamine diphosphate <=> Enzyme N6-(S-propyldihydrolipoyl)lysine. 2-(alpha-Hydroxypropyl)thiamine diphosphate + Enzyme N6-(lipoyl)lysine <=> Enzyme N6-(S-propyldihydrolipoyl)lysine + Thiamin diphosphate (R10997, EC 1.2.4.4). Catalysed by 2-oxoisovalerate dehydrogenase E1 component subunit alpha: TbgDal_X680; 2-oxoisovalerate dehydrogenase E1 component subunit beta: TbgDal_X5390.
* (S)-3-Methyl-2-oxopentanoic acid <=> [Dihydrolipoyllysine-residue (2-methylpropanoyl)transferase] S-(2-methylbutanoyl)dihydrolipoyllysine. (S)-3-Methyl-2-oxopentanoic acid + Enzyme N6-(lipoyl)lysine <=> [Dihydrolipoyllysine-residue (2-methylpropanoyl)transferase] S-(2-methylbutanoyl)dihydrolipoyllysine + CO2 (R04225, EC 1.2.4.4). Catalysed by 2-oxoisovalerate dehydrogenase E1 component subunit alpha: TbgDal_X680; 2-oxoisovalerate dehydrogenase E1 component subunit beta: TbgDal_X5390.
* (S)-2-Methylbutanoyl-CoA <=> [Dihydrolipoyllysine-residue (2-methylpropanoyl)transferase] S-(2-methylbutanoyl)dihydrolipoyllysine. (S)-2-Methylbutanoyl-CoA + Enzyme N6-(dihydrolipoyl)lysine <=> CoA + [Dihydrolipoyllysine-residue (2-methylpropanoyl)transferase] S-(2-methylbutanoyl)dihydrolipoyllysine (R03174, EC 2.3.1.168). Catalysed by 2-oxoisovalerate dehydrogenase E2 component (dihydrolipoyl transacylase): TbgDal_V5850.
* D-Fructose <=> D-Fructose 6-phosphate. ATP + D-Fructose <=> ADP + D-Fructose 6-phosphate (R00760, EC 2.7.1.1). Catalysed by hexokinase: TbgDal_X2400, TbgDal_X2420.
* D-Fructose 1-phosphate <=> Glycerone phosphate. D-Fructose 1-phosphate <=> Glycerone phosphate + D-Glyceraldehyde (R02568, EC 4.1.2.13). Catalysed by fructose-bisphosphate aldolase, class I: TbgDal_X6830.
* beta-D-Glucose <=> beta-D-Glucose 6-phosphate. ATP + beta-D-Glucose <=> ADP + beta-D-Glucose 6-phosphate (R01600, EC 2.7.1.1). Catalysed by hexokinase: TbgDal_X2400, TbgDal_X2420.
* Cytidine <=> Uridine. Cytidine + H2O <=> Uridine + Ammonia (R01878, EC 3.5.4.5). Catalysed by cytidine deaminase: TbgDal_IX1500.
* dUDP <=> dUMP. ATP + dUMP <=> ADP + dUDP (R02098, EC 2.7.4.9). Catalysed by dTMP kinase: TbgDal_VIII3620.
* L-Serine <=> L-Cysteine. L-Serine + Hydrogen sulfide <=> L-Cysteine + H2O (R00891, EC 4.2.1.22). Catalysed by cystathionine beta-synthase: TbgDal_XI8590.
* D-Glycerate <=> 2-Hydroxy-3-oxopropanoate. D-Glycerate + NAD+ <=> 2-Hydroxy-3-oxopropanoate + NADH + H+ (R01745, EC 1.1.1.60). Catalysed by 2-hydroxy-3-oxopropionate reductase: TbgDal_VI1240.
* D-Glycerate <=> 2-Hydroxy-3-oxopropanoate. D-Glycerate + NADP+ <=> 2-Hydroxy-3-oxopropanoate + NADPH + H+ (R01747, EC 1.1.1.60). Catalysed by 2-hydroxy-3-oxopropionate reductase: TbgDal_VI1240.
* Heme <=> Heme O. Heme + H2O + trans,trans-Farnesyl diphosphate <=> Heme O + Diphosphate (R07411, EC 2.5.1.141). Catalysed by heme o synthase: TbgDal_V1800.
* Heme O <=> Heme A. Heme O + H2O + 2 Acceptor <=> Heme A + 2 Reduced acceptor (R07412, EC 1.17.99.9). Catalysed by heme a synthase: TbgDal_XI13410.
* Hydroxyproline <=> L-1-Pyrroline-3-hydroxy-5-carboxylate. Hydroxyproline + NAD+ <=> L-1-Pyrroline-3-hydroxy-5-carboxylate + NADH + H+ (R03291, EC 1.5.1.2). Catalysed by pyrroline-5-carboxylate reductase: TbgDal_VII2720.
* Hydroxyproline <=> L-1-Pyrroline-3-hydroxy-5-carboxylate. Hydroxyproline + NADP+ <=> L-1-Pyrroline-3-hydroxy-5-carboxylate + NADPH + H+ (R03293, EC 1.5.1.2). Catalysed by pyrroline-5-carboxylate reductase: TbgDal_VII2720.
* UMP <=> Uracil. UMP + Diphosphate <=> Uracil + 5-Phospho-alpha-D-ribose 1-diphosphate (R00966, EC 2.4.2.9). Catalysed by uracil phosphoribosyltransferase: TbgDal_IV3330.
* Riboflavin <=> FMN. FMN + H2O <=> Riboflavin + Orthophosphate (R00548, EC 3.1.3.2). Catalysed by lysosomal acid phosphatase: TbgDal_XI14650.
* Thiamin diphosphate <=> Thiamin triphosphate. Thiamin diphosphate + ADP <=> Thiamin triphosphate + AMP (R11319, EC 2.7.4.3). Catalysed by adenylate kinase: TbgDal_II3970, TbgDal_V5480, TbgDal_X3150, TbgDal_X3170, TbgDal_X6990, TbgDal_X880.
* 1-Phosphatidyl-D-myo-inositol <=> Inositol 1-phosphate. 1-Phosphatidyl-D-myo-inositol + H2O <=> Inositol 1-phosphate + 1,2-Diacyl-sn-glycerol (R03332, EC 3.1.4.11). Catalysed by phosphatidylinositol phospholipase C, delta: TbgDal_XI6720.
* Inositol 1-phosphate <=> myo-Inositol. Inositol 1-phosphate + H2O <=> myo-Inositol + Orthophosphate (R01185, EC 3.1.3.25). Catalysed by myo-inositol-1(or 4)-monophosphatase: TbgDal_V3780.
* myo-Inositol + CDP-diacylglycerol <=> 1-Phosphatidyl-D-myo-inositol. CDP-diacylglycerol + myo-Inositol <=> CMP + 1-Phosphatidyl-D-myo-inositol (R01802, EC 2.7.8.11). Catalysed by CDP-diacylglycerol--inositol 3-phosphatidyltransferase: TbgDal_IX330.
* 1-Phosphatidyl-D-myo-inositol <=> 1-Phosphatidyl-1D-myo-inositol 3-phosphate. ATP + 1-Phosphatidyl-D-myo-inositol <=> ADP + 1-Phosphatidyl-1D-myo-inositol 3-phosphate (R03362, EC 2.7.1.137). Catalysed by phosphatidylinositol 3-kinase: TbgDal_I1120, TbgDal_VIII6270.
* 1-Phosphatidyl-1D-myo-inositol 4-phosphate <=> 1-Phosphatidyl-D-myo-inositol 4,5-bisphosphate. 1-Phosphatidyl-D-myo-inositol 4,5-bisphosphate + H2O <=> 1-Phosphatidyl-1D-myo-inositol 4-phosphate + Orthophosphate (R04404, EC 3.1.3.36). Catalysed by inositol polyphosphate 5-phosphatase INPP5B/F: TbgDal_IX3000.
* (GlcN)1 (Ino(acyl)-P)1 (Man)4 (EtN)1 (P)1 <=> (GlcN)1 (Ino(acyl)-P)1 (Man)4 (EtN)2 (P)2. Phosphatidylethanolamine + G00140 <=> 1,2-Diacyl-sn-glycerol + G00141 (R05923, EC 2.7.-.-). Catalysed by GPI ethanolamine phosphate transferase 3 subunit O: TbgDal_XI5730.
* 2-Polyprenyl-6-methoxy-1,4-benzoquinone <=> 2-Polyprenyl-3-methyl-6-methoxy-1,4-benzoquinone. 2-Polyprenyl-6-methoxy-1,4-benzoquinone + S-Adenosyl-L-methionine <=> 2-Polyprenyl-3-methyl-6-methoxy-1,4-benzoquinone + S-Adenosyl-L-homocysteine (R08774). Catalysed by 2-methoxy-6-polyprenyl-1,4-benzoquinol methylase: TbgDal_XI11780.
* 2-Polyprenyl-3-methyl-6-methoxy-1,4-benzoquinone <=> 2-Polyprenyl-3-methyl-5-hydroxy-6-methoxy-1,4-benzoquinone. 2-Polyprenyl-3-methyl-6-methoxy-1,4-benzoquinone + Reduced acceptor + Oxygen <=> 2-Polyprenyl-3-methyl-5-hydroxy-6-methoxy-1,4-benzoquinone + Acceptor + H2O (R08775, EC 1.14.13.-). Catalysed by 3-demethoxyubiquinol 3-hydroxylase: TbgDal_III5480.
* L-Homocysteine <=> L-Methionine. S-Methyl-L-methionine + L-Homocysteine <=> 2 L-Methionine (R11063, EC 2.1.1.10). Catalysed by homocysteine S-methyltransferase: TbgDal_I590.
* D-Glucuronolactone <=> D-Glucarate. D-Glucuronolactone + NAD+ + 2 H2O <=> D-Glucarate + NADH + H+ (R02957, EC 1.2.1.3). Catalysed by aldehyde dehydrogenase (NAD+): TbgDal_VI2840.
* Indole-3-acetaldehyde <=> Indole-3-acetate. Indole-3-acetaldehyde + NAD+ + H2O <=> Indole-3-acetate + NADH + H+ (R02678, EC 1.2.1.3). Catalysed by aldehyde dehydrogenase (NAD+): TbgDal_VI2840.
* L-Formylkynurenine <=> Formylanthranilate. L-Formylkynurenine + H2O <=> Formylanthranilate + L-Alanine (R03936, EC 3.7.1.3). Catalysed by kynureninase: TbgDal_IX710.
* Anthranilate <=> L-Kynurenine. L-Kynurenine + H2O <=> Anthranilate + L-Alanine (R00987, EC 3.7.1.3). Catalysed by kynureninase: TbgDal_IX710.
* L-Kynurenine <=> 4-(2-Aminophenyl)-2,4-dioxobutanoate. L-Kynurenine + 2-Oxoglutarate <=> 4-(2-Aminophenyl)-2,4-dioxobutanoate + L-Glutamate (R01956, EC 2.6.1.7). Catalysed by kynurenine---oxoglutarate transaminase / cysteine-S-conjugate beta-lyase / glutamine---phenylpyruvate transaminase: TbgDal_X14420.
* Nicotinate D-ribonucleotide <=> Nicotinate. Nicotinate D-ribonucleotide + Diphosphate + ADP + Orthophosphate <=> Nicotinate + 5-Phospho-alpha-D-ribose 1-diphosphate + ATP + H2O + H+ (R01724, EC 6.3.4.21). Catalysed by nicotinate phosphoribosyltransferase: TbgDal_X13960.
* NAD+ <=> NADP+. ATP + NAD+ <=> ADP + NADP+ (R00104, EC 2.7.1.23). Catalysed by NAD+ kinase: TbgDal_VII5850.
* NAD+ <=> Nicotinamide. NAD+ + Histone N6-acetyl-L-lysine + H2O <=> Nicotinamide + Histone-L-lysine + O-Acetyl-ADP-ribose + H+ (R10633, EC 2.3.1.286). Catalysed by NAD-dependent protein deacetylase SIR2: TbgDal_VII1700; NAD-dependent protein deacetylase/lipoamidase sirtuin 4: TbgDal_VIII2870; NAD-dependent protein deacetylase/lipoamidase: TbgDal_IV2480.
* NAD+ <=> Nicotinamide. NAD+ + Protein N6-acetyl-L-lysine + H2O <=> Nicotinamide + Protein lysine + O-Acetyl-ADP-ribose + H+ (R10634, EC 2.3.1.286). Catalysed by NAD-dependent protein deacetylase SIR2: TbgDal_VII1700; NAD-dependent protein deacetylase/lipoamidase sirtuin 4: TbgDal_VIII2870; NAD-dependent protein deacetylase/lipoamidase: TbgDal_IV2480.
* dGDP <=> dGTP. dGTP + Pyruvate <=> dGDP + Phosphoenolpyruvate (R01858, EC 2.7.1.40). Catalysed by pyruvate kinase: TbgDal_X16510, TbgDal_X16520.
* dGDP <=> dGMP. ATP + dGMP <=> ADP + dGDP (R02090, EC 2.7.4.8). Catalysed by guanylate kinase: TbgDal_X14110, TbgDal_X8310.
